One subsystem of C_acetobutylicum (DriesClose/Validation-PaRMMoSaHN), a genome-scale metabolic model of an organism or community that the file does not name: 33 reactions.

reaction | equation | compartment | EC | gene rule | PMID
Butanoate:CoA ligase (AMP-forming) | ATP + CoA + Butyrate → PPi + H+ + AMP + Butyryl-CoA | cytosol | 6.2.1.3 | - | -
Palmitate:CoA ligase (AMP-forming) | ATP + CoA + Palmitate → PPi + H+ + AMP + Palmitoyl-CoA | cytosol | 6.2.1.3 | - | -
FACOAL140(ISO) | ATP + CoA + fa1 → PPi + AMP + fa1coa | cytosol | 6.2.1.3 | - | -
FACOAL150(anteiso) | ATP + CoA + fa4 → PPi + AMP + fa4coa | cytosol | 6.2.1.3 | - | -
FACOAL150(ISO) | ATP + CoA + fa3 → PPi + AMP + fa3coa | cytosol | 6.2.1.3 | - | -
FACOAL160(ISO) | ATP + CoA + fa6 → PPi + AMP + fa6coa | cytosol | 6.2.1.3 | - | -
FACOAL170(anteiso) | ATP + CoA + fa12 → PPi + AMP + fa12coa | cytosol | 6.2.1.3 | - | -
FACOAL170(ISO) | ATP + CoA + fa11 → PPi + AMP + fa11coa | cytosol | 6.2.1.3 | - | -
acyl-coenzyme A ligase | ATP + CoA + Myristic acid → PPi + H+ + AMP + Myristoyl-CoA | cytosol | 6.2.1.3 | - | -
fatty-acid-CoA ligase (decanoate transport via vectoral Co-A coupling) | ATP [cytosol] + CoA [cytosol] + H+ [extracellular space] + Decanoate [extracellular space] → PPi [cytosol] + 2 H+ [cytosol] + AMP [cytosol] + Decanoyl-CoA [cytosol] | several | 6.2.1.3 | - | -
fatty-acid-CoA ligase (dodecanoate transport via vectoral Co-A coupling) | ATP [cytosol] + CoA [cytosol] + H+ [extracellular space] + ddca [extracellular space] → PPi [cytosol] + 2 H+ [cytosol] + AMP [cytosol] + Lauroyl-CoA [cytosol] | several | 6.2.1.3 | - | -
fatty-acid-CoA ligase (tetradecanoate transport via vectoral Co-A coupling) | ATP [cytosol] + CoA [cytosol] + H+ [extracellular space] + Myristic acid [extracellular space] → PPi [cytosol] + 2 H+ [cytosol] + AMP [cytosol] + Myristoyl-CoA [cytosol] | several | 6.2.1.3 | - | -
fatty-acid-CoA ligase (tetradecenoate transport via vectoral Co-A coupling) | ATP [cytosol] + CoA [cytosol] + H+ [extracellular space] + tetradecenoate [extracellular space] → PPi [cytosol] + H+ [cytosol] + AMP [cytosol] + Tetradecenoyl-CoA [cytosol] | several | 6.2.1.3 | - | -
fatty-acid-CoA ligase (hexadecanoate transport via vectoral Co-A coupling) | ATP [cytosol] + CoA [cytosol] + H+ [extracellular space] + Palmitate [extracellular space] → PPi [cytosol] + 2 H+ [cytosol] + AMP [cytosol] + Palmitoyl-CoA [cytosol] | several | 6.2.1.3 | - | -
fatty-acid-CoA ligase (hexadecenoate transport via vectoral Co-A coupling) | ATP [cytosol] + CoA [cytosol] + H+ [extracellular space] + hexadecenoate [extracellular space] → PPi [cytosol] + H+ [cytosol] + AMP [cytosol] + Hexadecenoyl-CoA [cytosol] | several | 6.2.1.3 | - | -
fatty-acid-CoA ligase (octadecanoate transport via vectoral Co-A coupling) | ATP [cytosol] + CoA [cytosol] + H+ [extracellular space] + ocdca [extracellular space] → PPi [cytosol] + 2 H+ [cytosol] + AMP [cytosol] + strcoa [cytosol] | several | 6.2.1.3 | - | -
fatty-acid-CoA ligase (octadecenoate transport via vectoral Co-A coupling) | ATP [cytosol] + CoA [cytosol] + H+ [extracellular space] + octadecenoate [extracellular space] → PPi [cytosol] + H+ [cytosol] + AMP [cytosol] + Octadecenoyl-CoA [cytosol] | several | 6.2.1.3 | - | -
fatty-acid-CoA ligase (hexanoate transport via vectoral Co-A coupling) | ATP [cytosol] + CoA [cytosol] + H+ [extracellular space] + Hexanoate [extracellular space] → PPi [cytosol] + 2 H+ [cytosol] + AMP [cytosol] + Hexanoyl-CoA [cytosol] | several | 6.2.1.3 | - | -
fatty-acid-CoA ligase (octanoate transport via vectoral Co-A coupling) | ATP [cytosol] + CoA [cytosol] + H+ [extracellular space] + octanoate [extracellular space] → PPi [cytosol] + 2 H+ [cytosol] + AMP [cytosol] + Octanoyl-CoA [cytosol] | several | 6.2.1.3 | - | -
octanoyl-CoA ligase | ATP + CoA + octanoate → PPi + H+ + AMP + Octanoyl-CoA | cytosol | 6.2.1.3 | - | -
fatty-acid--CoA ligase (octadecynoate) | ATP + CoA + octadecynoate → PPi + AMP + Octadecynoyl-CoA | cytosol | 6.2.1.3 | - | -
acyl-coenzyme A ligase | ATP + CoA + ocdca → PPi + H+ + AMP + strcoa | cytosol | 6.2.1.3 | - | -
acyl-coenzyme A ligase | ATP + CoA + ddca → PPi + H+ + AMP + Lauroyl-CoA | cytosol | 6.2.1.3 | - | -
fatty-acid--CoA ligase (decanoate), peroxisomal | ATP + CoA + Decanoate → PPi + H+ + AMP + Decanoyl-CoA | cytosol | 6.2.1.3 | - | -
fatty-acid--CoA ligase (Iso-C16:1) | ATP + CoA + Fatty acid (Iso-C16:1) ⇌ PPi + H+ + AMP + Iso-C16:1 CoA | cytosol | 6.2.1.3 | - | -
fatty-acid--CoA ligase (anteiso-C17:1) | ATP + CoA + Fatty acid (Anteiso-C17:1) ⇌ PPi + H+ + AMP + Anteiso-C17:1 CoA | cytosol | 6.2.1.3 | - | -
fatty-acid--CoA ligase (Iso-C17:1) | ATP + CoA + Fatty acid (Iso-C17:1) ⇌ PPi + H+ + AMP + Iso-C17:1 CoA | cytosol | 6.2.1.3 | - | -
fatty-acid--CoA ligase (Iso-C14:0) | ATP + CoA + fa1 → PPi + AMP + Iso-C14:0 CoA | cytosol | 6.2.1.3 | - | -
fatty-acid--CoA ligase (anteiso-C15:0) | ATP + CoA + fa4 → PPi + AMP + Anteiso-C15:0 CoA | cytosol | 6.2.1.3 | - | -
fatty-acid--CoA ligase (Iso-C15:0) | ATP + CoA + fa3 → PPi + AMP + Iso-C15:0 CoA | cytosol | 6.2.1.3 | - | -
fatty-acid--CoA ligase (Iso-C16:0) | ATP + CoA + fa6 → PPi + AMP + Iso-C16:0 CoA | cytosol | 6.2.1.3 | - | -
fatty-acid--CoA ligase (Iso-C17:0) | ATP + CoA + fa11 → PPi + AMP + Iso-C17:0 CoA | cytosol | 6.2.1.3 | - | -
acyl coa transferase (c18:1(c9)) | ATP + CoA + Oleate → PPi + H+ + AMP + cis-octadec-9-enoyl-coa | cytosol | 6.2.1.3 | - | -

Subsystem: alkane biosynthesis II